Cardiolipin Biosynthesis CL(16:1(9Z)/20:4(5Z,8Z,11Z,14Z)/20:4(5Z,8Z,11Z,14Z)/18:2(9Z,12Z)) (SMP0027791, PW028668)

Organism: Homo sapiens
Category: Metabolic

Summary
Cardiolipin (CL) is an important component of the inner mitochondrial membrane where it constitutes about 20% of the total lipid composition. It is essential for the optimal function of numerous enzymes that are involved in mitochondrial energy metabolism. (Wikipedia) Cardiolipin biosynthesis occurs mainly in the mitochondria, but there also exists an alternative synthesis route for CDP-diacylglycerol that takes place in the endoplasmic reticulum. This second route may supplement this pathway. All membrane-localized enzymes are coloured dark green in the image. First, dihydroxyacetone phosphate (or glycerone phosphate) from glycolysis is used by the cytosolic enzyme glycerol-3-phosphate dehydrogenase [NAD(+)] to synthesize sn-glycerol 3-phosphate. Second, the mitochondrial outer membrane enzyme glycerol-3-phosphate acyltransferase esterifies an acyl-group to the sn-1 position of sn-glycerol 3-phosphate to form 1-acyl-sn-glycerol 3-phosphate (lysophosphatidic acid or LPA). Third, the enzyme 1-acyl-sn-glycerol-3-phosphate acyltransferase converts LPA into phosphatidic acid (PA or 1,2-diacyl-sn-glycerol 3-phosphate) by esterifying an acyl-group to the sn-2 position of the glycerol backbone. PA is then transferred to the inner mitochondrial membrane to continue cardiolipin synthesis. Fourth, magnesium-dependent phosphatidate cytidylyltransferase catalyzes the conversion of PA into CDP-diacylglycerol. Fifth, CDP-diacylglycerol--glycerol-3-phosphate 3-phosphatidyltransferase synthesizes phosphatidylglycerophosphate (PGP). Sixth, phosphatidylglycerophosphatase and protein-tyrosine phosphatase dephosphorylates PGP to form phosphatidylglycerol (PG). Last, cardiolipin synthase catalyzes the synthesis of cardiolipin by transferring a phosphatidyl group from a second CDP-diacylglycerol to PG. It requires a divalent metal cation cofactor.

Proteins
Phosphatidate cytidylyltransferase 2 (CDS2, O95674); Cardiolipin synthase (CRLS1, Q9UJA2); CDP-diacylglycerol--glycerol-3-phosphate 3-phosphatidyltransferase, mitochondrial (PGS1, Q32NB8); Glycerol-3-phosphate acyltransferase 1, mitochondrial (GPAM, Q9HCL2); Glycerol-3-phosphate dehydrogenase [NAD(+)], cytoplasmic (GPD1, P21695); Phosphatidylglycerophosphatase and protein-tyrosine phosphatase 1 (PTPMT1, Q8WUK0); 1-acyl-sn-glycerol-3-phosphate acyltransferase epsilon (AGPAT5, Q9NUQ2)

Metabolites
Arachidonyl-CoA; CDP-DG(16:1(9Z)/20:4(5Z,8Z,11Z,14Z)); CDP-DG(20:4(5Z,8Z,11Z,14Z)/18:2(9Z,12Z)); CL(16:1(9Z)/20:4(5Z,8Z,11Z,14Z)/20:4(5Z,8Z,11Z,14Z)/18:2(9Z,12Z)); Coenzyme A; Cytidine monophosphate; Cytidine triphosphate; Dihydroxyacetone phosphate; Glycerol 3-phosphate; Hydrogen Ion; LPA(16:1(9Z)/0:0); NAD; NADH; PA(16:1(9Z)/20:4(5Z,8Z,11Z,14Z)); PG(16:1(9Z)/20:4(5Z,8Z,11Z,14Z)); PGP(16:1(9Z)/20:4(5Z,8Z,11Z,14Z)); Palmitoleyl-CoA; Phosphate; Pyrophosphate; Water

Reactions and transport
1. NADH + Dihydroxyacetone phosphate + Hydrogen Ion => NAD + Glycerol 3-phosphate; catalysed by Glycerol-3-phosphate dehydrogenase [NAD(+)], cytoplasmic (GPD1)
2. Palmitoleyl-CoA + Glycerol 3-phosphate => Coenzyme A + LPA(16:1(9Z)/0:0); catalysed by Glycerol-3-phosphate acyltransferase 1, mitochondrial (GPAM)
3. LPA(16:1(9Z)/0:0) + Arachidonyl-CoA => Coenzyme A + PA(16:1(9Z)/20:4(5Z,8Z,11Z,14Z)); catalysed by 1-acyl-sn-glycerol-3-phosphate acyltransferase epsilon (AGPAT5)
4. Cytidine triphosphate + PA(16:1(9Z)/20:4(5Z,8Z,11Z,14Z)) => Pyrophosphate + CDP-DG(16:1(9Z)/20:4(5Z,8Z,11Z,14Z)); catalysed by Phosphatidate cytidylyltransferase 2 (CDS2); EC 2.7.7.41
5. CDP-DG(16:1(9Z)/20:4(5Z,8Z,11Z,14Z)) + Glycerol 3-phosphate => Cytidine monophosphate + PGP(16:1(9Z)/20:4(5Z,8Z,11Z,14Z)); catalysed by CDP-diacylglycerol--glycerol-3-phosphate 3-phosphatidyltransferase, mitochondrial (PGS1); EC 2.7.8.5
6. Water + PGP(16:1(9Z)/20:4(5Z,8Z,11Z,14Z)) => Phosphate + PG(16:1(9Z)/20:4(5Z,8Z,11Z,14Z)); catalysed by Phosphatidylglycerophosphatase and protein-tyrosine phosphatase 1 (PTPMT1)
7. CDP-DG(20:4(5Z,8Z,11Z,14Z)/18:2(9Z,12Z)) + PG(16:1(9Z)/20:4(5Z,8Z,11Z,14Z)) => Cytidine monophosphate + CL(16:1(9Z)/20:4(5Z,8Z,11Z,14Z)/20:4(5Z,8Z,11Z,14Z)/18:2(9Z,12Z)); catalysed by Cardiolipin synthase (CRLS1)

Linked pathways
Glycolysis via Dihydroxyacetone phosphate

References
PMID 16678169, PMID 21173190, PMID 22409430, PMID 18238778, PMID 16460752, PMID 24549054, PMID 7772607, PMID 14702039, PMID 17974005